Pentose and Glucuronate Interconversions in Homo sapiens
Subsystem of H. sapiens Recon 1 (pascalaldo/bigg_models_data), a genome-scale metabolic model of Homo sapiens. It holds 12 reactions and 5 genes.

- L-Arabinose + H+ + NADPH → L-Arabinitol + NADP+ in the cytosol. arabinose reductase (EC 1.1.1.21), encoded by (AKR7A2) or (AKR1B1) or (AKR1A1) or (AKR1A1). PMID 9823300, 12071861, 15234337, 12359133.
- L-Arabinitol + NAD+ ⇌ H+ + NADH + L-Xylulose in the cytosol. L-arabinitol 4-dehydrogenase (EC 1.1.1.12), no gene assigned. PMID 15234337, 13922173, 12359133.
- 3-Dehydro-L-gulonate + H+ ⇌ CO2 + L-Xylulose in the cytosol. dehydro-L-gulonate decarboxylase (EC 4.1.1.34), no gene assigned. PMID 6821187.
- H+ + NADPH + L-Xylulose ⇌ NADP+ + Xylitol in the cytosol. xylulose reductase (EC 1.1.1.10), encoded by DCXR. PMID 11882650, 6821187.
- NAD+ + Xylitol ⇌ H+ + NADH + D-Xylulose in the cytosol. xylitol dehydrogenase (D-xyulose-forming) (EC 1.1.1.9), no gene assigned. PMID 6821187.
- ATP + D-Xylulose → ADP + H+ + D-Xylulose 5-phosphate in the cytosol. xylulokinase (EC 2.7.1.17), encoded by XYLB.
- L-Gulonate + NAD+ ⇌ 3-Dehydro-L-gulonate + H+ + NADH in the cytosol. L-gulonate 3-dehydrogenase (EC 1.1.1.45), no gene assigned. PMID 6821187.
- D-Glucuronate + H+ + NADPH ⇌ L-Gulonate + NADP+ in the endoplasmicReticulum. gulonate dehydrogenase, endoplasmic reticulum (EC 1.1.1.19), no gene assigned. PMID 9296457.
- ATP + D-Ribulose → ADP + H+ + D-Ribulose 5-phosphate in the cytosol. D-ribulokinase (EC 2.7.1.47), no gene assigned. PMID 15234337.
- H2O + UDP-D-glucuronate → D-Glucuronate 1-phosphate + 2 H+ + UMP in the cytosol. UDPglucuronate uridine-monophosphohydrolase, no gene assigned.
- D-Glucuronate 1-phosphate + H2O → D-Glucuronate + Phosphate in the cytosol. Glucuronate 1-phosphate phosphatase, no gene assigned.
- H2O + UDP-D-glucuronate → D-Glucuronate + H+ + UDP in the cytosol. UDPglucuronate uridine-diphosphohydrolase (EC 2.4.1.17, 3.2.1), no gene assigned. PMID 9296457.